Shewanella_baltica_A7_bc53_testmultiplegenomes (TheMEMOLab/SalmonMicrobialGenomeAtlas_SMGA): Glyoxylate and dicarboxylate metabolism
Organism: Shewanella baltica
7 reactions and 16 genes.

reaction | equation | compartment | EC | gene rule | PMID
FDH: Formate Dehydrogenase | Formate + NAD+ → CO2 + NADH | cytosol | 1.2.1.2 | (Shewanella_baltica_A7_bc53__testmultiplegenomes.RAST.CDS.4583 or Shewanella_baltica_A7_bc53__testmultiplegenomes.RAST.CDS.4587 or Shewanella_baltica_A7_bc53__testmultiplegenomes.RAST.CDS.116 or Shewanella_baltica_A7_bc53__testmultiplegenomes.RAST.CDS.2045) or (Shewanella_baltica_A7_bc53__testmultiplegenomes.RAST.CDS.113 or Shewanella_baltica_A7_bc53__testmultiplegenomes.RAST.CDS.114) or Shewanella_baltica_A7_bc53__testmultiplegenomes.RAST.CDS.115 | -
GLFRDO: glu-L[c]:ferredoxin oxidoreductase (transaminating) | Oxidized ferredoxin + 2 L-glutamate ⇌ 2-Oxoglutarate + Reduced ferredoxin + L-glutamine | cytosol | - | Shewanella_baltica_A7_bc53__testmultiplegenomes.RAST.CDS.715 or Shewanella_baltica_A7_bc53__testmultiplegenomes.RAST.CDS.2700 | -
GLXS: Glyoxylate synthase, reversible | CoA + H+ + L-malate ⇌ Acetyl-CoA + glyoxylate + H2O | cytosol | - | Shewanella_baltica_A7_bc53__testmultiplegenomes.RAST.CDS.1428 | -
GLXO1: Glyoxylate Oxidase | glyoxylate + H2O + NAD+ → 2 H+ + NADH + oxalate(2-) | cytosol | - | Shewanella_baltica_A7_bc53__testmultiplegenomes.RAST.CDS.3783 or Shewanella_baltica_A7_bc53__testmultiplegenomes.RAST.CDS.276 | -
PGLYCP: Phosphoglycolate Phosphatase | 2-phosphonatoglycolate(3-) + H2O → glycolate + phosphate | cytosol | 3.1.3.18 | Shewanella_baltica_A7_bc53__testmultiplegenomes.RAST.CDS.4553 or Shewanella_baltica_A7_bc53__testmultiplegenomes.RAST.CDS.2333 or Shewanella_baltica_A7_bc53__testmultiplegenomes.RAST.CDS.2333 or Shewanella_baltica_A7_bc53__testmultiplegenomes.RAST.CDS.2999 | -
TRSAR: tartronate semialdehyde reductase irreversible | 2-Hydroxy-3-oxopropanoate + H+ + NADH → D-glycerate + NAD+ | cytosol | - | Shewanella_baltica_A7_bc53__testmultiplegenomes.RAST.CDS.2987 | -
TRSARry: tartronate semialdehyde reductase, NADP | 2-Hydroxy-3-oxopropanoate + H+ + NADPH ⇌ D-glycerate + NADP+ | cytosol | - | Shewanella_baltica_A7_bc53__testmultiplegenomes.RAST.CDS.2987 | -

Genes: Shewanella_baltica_A7_bc53__testmultiplegenomes.RAST.CDS.4583, Shewanella_baltica_A7_bc53__testmultiplegenomes.RAST.CDS.4587, Shewanella_baltica_A7_bc53__testmultiplegenomes.RAST.CDS.116, Shewanella_baltica_A7_bc53__testmultiplegenomes.RAST.CDS.2045, Shewanella_baltica_A7_bc53__testmultiplegenomes.RAST.CDS.113, Shewanella_baltica_A7_bc53__testmultiplegenomes.RAST.CDS.114, Shewanella_baltica_A7_bc53__testmultiplegenomes.RAST.CDS.115, Shewanella_baltica_A7_bc53__testmultiplegenomes.RAST.CDS.715, Shewanella_baltica_A7_bc53__testmultiplegenomes.RAST.CDS.2700, Shewanella_baltica_A7_bc53__testmultiplegenomes.RAST.CDS.3783, Shewanella_baltica_A7_bc53__testmultiplegenomes.RAST.CDS.276, Shewanella_baltica_A7_bc53__testmultiplegenomes.RAST.CDS.1428, Shewanella_baltica_A7_bc53__testmultiplegenomes.RAST.CDS.4553, Shewanella_baltica_A7_bc53__testmultiplegenomes.RAST.CDS.2333, Shewanella_baltica_A7_bc53__testmultiplegenomes.RAST.CDS.2999, Shewanella_baltica_A7_bc53__testmultiplegenomes.RAST.CDS.2987